156 (SBRG/bigg_models): Inorganic Ion Transport and Metabolism
Organism: an organism or community that the file does not name
116 reactions and 70 genes.

1. Silver transport out via proton antiport (AGt3)
   H+ [extracellular] + silver [cytosol] -> H+ [cytosol] + silver [extracellular]
   Genes: LF82_0387 and LF82_0388 and LF82_0386 and LF82_0385

2. Aerobactin reductase (ARBTNR1)
   Flavin adenine dinucleotide reduced + 2 Aerobactin -> 2 H+ + 2 Fe2+ + 2 aerobactin minus Fe3 + Flavin adenine dinucleotide oxidized  (cytosol)

3. Aerobactin secretion (to periplasm) (ARBTNtpp)
   H+ [periplasm] + aerobactin minus Fe3 [cytosol] -> aerobactin minus Fe3 [periplasm] + H+ [cytosol]

4. Iron (Fe+2) transport out via proton antiport (periplasm) (FE2t3pp)
   H+ [periplasm] + Fe2+ [cytosol] -> H+ [cytosol] + Fe2+ [periplasm]
   Genes: LF82_0657

5. Iron (II) transport via ABC system (periplasm) (FE2abcpp)
   Fe2+ [periplasm] + ATP [cytosol] + H2O [cytosol] -> H+ [cytosol] + ADP [cytosol] + Fe2+ [cytosol] + Phosphate [cytosol]
   Genes: LF82_0638

6. Iron (II) transport in via proton symport (periplasm) (FE2t2pp)
   H+ [periplasm] + Fe2+ [periplasm] -> H+ [cytosol] + Fe2+ [cytosol]
   Genes: LF82_1363

7. Iron (+2) transport in via permease (no H+) (FE2tpp)
   Fe2+ [periplasm] -> Fe2+ [cytosol]
   Genes: LF82_3731

8. Ferroxidase (FEROpp), EC 1.16.3.1
   O2 + 4 H+ + 4 Fe2+ -> 4 Fe3+ + 2 H2O  (periplasm)
   Genes: LF82_0383

9. Iron (III) transport via ABC system (periplasm to cytoplasm) (FE3abcpp), EC 3.6.3.30
   ATP [cytosol] + Fe3+ [periplasm] + H2O [cytosol] -> H+ [cytosol] + Fe3+ [cytosol] + ADP [cytosol] + Phosphate [cytosol]

10. Aerobactin reductase (ARBTNR2)
   Reduced FMN + 2 Aerobactin -> 2 H+ + 2 aerobactin minus Fe3 + FMN + 2 Fe2+  (cytosol)

11. Aerobactin reductase (ARBTNR3)
   2 Aerobactin + Reduced riboflavin -> Riboflavin + 2 H+ + 2 aerobactin minus Fe3 + 2 Fe2+  (cytosol)

12. Aerobactin Fe-loading reaction (spontaneous) (ARBTNexs)
   aerobactin minus Fe3 + Fe3+ -> Aerobactin  (extracellular)
   Genes: none (spontaneous)

13. Calcium (Ca+2) transport out via proton antiport (periplasm) (CA2t3pp)
   H+ [periplasm] + Calcium [cytosol] -> H+ [cytosol] + Calcium [periplasm]
   Genes: LF82_0287

14. Calcium / sodium antiporter (1:1) (CAt6pp)
   Sodium [periplasm] + Calcium [cytosol] <-> Calcium [periplasm] + Sodium [cytosol]
   Genes: LF82_3690

15. Chloride transport out via proton antiport (2:1) (periplasm) (CLt3_2pp)
   H+ [cytosol] + 2 Chloride [periplasm] -> 2 Chloride [cytosol] + H+ [periplasm]
   Genes: LF82_0314 or LF82_0315

16. Coprogen(Fe(III)) reductase (CPGNR1)
   2 coprogen + Flavin adenine dinucleotide reduced -> 2 H+ + Flavin adenine dinucleotide oxidized + 2 coprogen unloaded (no Fe(III)) + 2 Fe2+  (cytosol)

17. Coprogen unloaded secretion (CPGNUtpp)
   H+ [periplasm] + coprogen unloaded (no Fe(III)) [cytosol] -> H+ [cytosol] + coprogen unloaded (no Fe(III)) [periplasm]

18. Coprogen unloaded secretion (extracellular) (CPGNUtex)
   H+ [periplasm] + coprogen unloaded (no Fe(III)) [periplasm] -> H+ [cytosol] + coprogen unloaded (no Fe(III)) [extracellular]

19. Coprogen Fe-loading reaction (spontaneaous) (CPGNexs)
   coprogen unloaded (no Fe(III)) + Fe3+ -> coprogen  (extracellular)
   Genes: none (spontaneous)

20. Coprogen(Fe(III)) reductase (CPGNR2)
   2 coprogen + Reduced FMN -> 2 H+ + FMN + 2 Fe2+ + 2 coprogen unloaded (no Fe(III))  (cytosol)

21. Coprogen(Fe(III)) reductase (CPGNR3)
   2 coprogen + Reduced riboflavin -> Riboflavin + 2 H+ + 2 coprogen unloaded (no Fe(III)) + 2 Fe2+  (cytosol)

22. Copper (Cu +1) ABC transporter (periplasm) (CU1abcpp), EC 3.6.3.54
   H2O [cytosol] + ATP [cytosol] + Cu+ [cytosol] -> Cu+ [periplasm] + ADP [cytosol] + H+ [cytosol] + Phosphate [cytosol]
   Genes: LF82_0341

23. Cuprous Oxidase (Cu+1) (CU1Opp), EC 1.16.3
   O2 + 4 Cu+ + 4 H+ -> 4 Cu2+ + 2 H2O  (periplasm)
   Genes: LF82_0383

24. Copper transport in via permease (no H+) (CU2tpp)
   Cu2+ [periplasm] -> Cu2+ [cytosol]
   Genes: LF82_3731

25. Copper (Cu+2) ABC transporter (periplasm) (CU2abcpp), EC 3.6.3, 3.6.3.4
   H2O [cytosol] + ATP [cytosol] + Cu2+ [cytosol] -> Cu2+ [periplasm] + Phosphate [cytosol] + ADP [cytosol] + H+ [cytosol]
   Genes: LF82_3723

26. Cyanide sulfurtransferase (periplasmic) (CYANSTpp), EC 2.8.1.1
   Hydrogen cyanide + Thiosulfate -> Sulfite + Thiocyanate + H+  (periplasm)
   Genes: LF82_1752

27. FMNH2-dependent monooxygenase (FDMO), EC 1.14.14.5
   Reduced FMN + Isethionic acid + O2 -> H+ + FMN + Glycolaldehyde + H2O + Sulfite  (cytosol)
   Genes: LF82_2191

28. FMNH2-dependent monooxygenase (methanesulfonate) (FDMO2), EC 1.14.14.34, 1.14.14.5, 1.14.14.
   O2 + Reduced FMN + methanesulfonate -> Formaldehyde + H2O + FMN + Sulfite + H+  (cytosol)
   Genes: LF82_2191

29. FMNH2-dependent monooxygenase (ethanesulfonate) (FDMO3)
   Reduced FMN + ethanesulfonate + O2 -> Acetaldehyde + H2O + Sulfite + FMN + H+  (cytosol)
   Genes: LF82_2191

30. FMNH2-dependent monooxygenase (butanesulfonate) (FDMO4), EC 1.14.14.5
   butanesulfonate + O2 + Reduced FMN -> H2O + Sulfite + FMN + Butanal + H+  (cytosol)
   Genes: LF82_2191

31. FMNH2-dependent monooxygenase (sulfoacetate) (FDMO6)
   Reduced FMN + O2 + sulfoacetate -> H+ + FMN + H2O + Sulfite + Glyoxylate  (cytosol)
   Genes: LF82_2191

32. Ferric 2,3-dihydroxybenzoylserine transport via ABC system (periplasm) (FE3DHBZSabcpp)
   H2O [cytosol] + ATP [cytosol] + ferric 2,3-dihydroxybenzoylserine [periplasm] -> ferric 2,3-dihydroxybenzoylserine [cytosol] + ADP [cytosol] + H+ [cytosol] + Phosphate [cytosol]
   Genes: LF82_0641 and LF82_0642 and LF82_0643 and LF82_0645

33. Release of Fe(III) from ferric 2,3-dihydroxybenzoylserine (FE3DHBZR)
   ferric 2,3-dihydroxybenzoylserine -> 2,3-dihydroxybenzoylserine + Fe3+  (cytosol)

34. Ferric-dicitrate transport via ABC system (periplasm) (FE3HOXabcpp)
   ATP [cytosol] + Fe(III)hydroxamate [periplasm] + H2O [cytosol] -> Phosphate [cytosol] + Fe(III)hydroxamate [cytosol] + ADP [cytosol] + H+ [cytosol]
   Genes: LF82_0651 and LF82_0652 and LF82_0653

35. Fe(III)hydroxamate reductase (FE3HOXR1)
   Flavin adenine dinucleotide reduced + 2 Fe(III)hydroxamate -> 2 H+ + 2 Fe(III)hydoxamate, unloaded + 2 Fe2+ + Flavin adenine dinucleotide oxidized  (cytosol)

36. Fe(III)hydroxamate unloaded secretion (FE3HOXUtex)
   Fe(III)hydoxamate, unloaded [cytosol] + H+ [periplasm] -> Fe(III)hydoxamate, unloaded [periplasm] + H+ [cytosol]

37. Fe(III)hydroxamate unloaded secretion (extracellular) (FE3HOXUtpp)
   Fe(III)hydoxamate, unloaded [periplasm] + H+ [periplasm] -> Fe(III)hydoxamate, unloaded [extracellular] + H+ [cytosol]

38. Fe(III) hydroxamate Fe-loading reaction (spontaneaous) (FE3HOXexs)
   Fe3+ + Fe(III)hydoxamate, unloaded -> Fe(III)hydroxamate  (extracellular)
   Genes: none (spontaneous)

39. Fe(III)hydroxamate reductase (FE3HOXR2)
   2 Fe(III)hydroxamate + Reduced FMN -> 2 Fe(III)hydoxamate, unloaded + 2 H+ + FMN + 2 Fe2+  (cytosol)

40. Fe(III)hydroxamate reductase (FE3HOXR3)
   Reduced riboflavin + 2 Fe(III)hydroxamate -> Riboflavin + 2 H+ + 2 Fe(III)hydoxamate, unloaded + 2 Fe2+  (cytosol)

41. Ferrichrome transport via ABC system (periplasm) (FECRMabcpp), EC 3.6.3.34
   H2O [cytosol] + ATP [cytosol] + Ferrichrome [periplasm] -> Ferrichrome [cytosol] + ADP [cytosol] + H+ [cytosol] + Phosphate [cytosol]
   Genes: LF82_0651 and LF82_0652 and LF82_0653

42. Ferrichrome reductase (FECRMR1)
   2 Ferrichrome + Flavin adenine dinucleotide reduced -> 2 Ferrichrome minus Fe(III) + 2 H+ + Flavin adenine dinucleotide oxidized + 2 Fe2+  (cytosol)

43. Ferrichrome (minus Fe) secretion (to periplasm) (FECRMUtpp)
   H+ [periplasm] + Ferrichrome minus Fe(III) [cytosol] -> H+ [cytosol] + Ferrichrome minus Fe(III) [periplasm]

44. Ferrichrome (minus Fe) secretion (to extracellular) (FECRMUtex)
   H+ [periplasm] + Ferrichrome minus Fe(III) [periplasm] -> Ferrichrome minus Fe(III) [extracellular] + H+ [cytosol]

45. Ferrichrome Fe(III)-loading reaction (spontaneous) (FECRMexs)
   Fe3+ + Ferrichrome minus Fe(III) -> Ferrichrome  (extracellular)
   Genes: none (spontaneous)

46. Ferrichrome reductase (FECRMR2)
   2 Ferrichrome + Reduced FMN -> 2 Ferrichrome minus Fe(III) + 2 H+ + 2 Fe2+ + FMN  (cytosol)

47. Ferrichrome reductase (FECRMR3)
   2 Ferrichrome + Reduced riboflavin -> Riboflavin + 2 H+ + 2 Ferrichrome minus Fe(III) + 2 Fe2+  (cytosol)

48. Fe-enterobactin transport via ABC system (periplasm) (FEENTERabcpp), EC 3.6.3.34
   ATP [cytosol] + Fe-enterobactin [periplasm] + H2O [cytosol] -> Phosphate [cytosol] + Fe-enterobactin [cytosol] + H+ [cytosol] + ADP [cytosol]
   Genes: LF82_0641 and LF82_0642 and LF82_0643 and LF82_0645

49. Enterochelin Esterase (Fe containing) (ENTERES2)
   Fe-enterobactin + 3 H2O -> 3 2,3-dihydroxybenzoylserine + Fe3+ + 3 H+  (cytosol)
   Genes: LF82_0646

50. Fe-enterobactin reduction (Fe(III)-unloading) (FEENTERR1)
   2 Fe-enterobactin + Flavin adenine dinucleotide reduced -> 2 H+ + 2 Enterochelin + Flavin adenine dinucleotide oxidized + 2 Fe2+  (cytosol)

51. Enterochelin Esterase (ENTERES), EC 3.1.1
   Enterochelin + 3 H2O -> 3 H+ + 3 2,3-dihydroxybenzoylserine  (cytosol)
   Genes: LF82_0646

52. Enterobactin hydrolase (ENTERH)
   Enterochelin + H2O -> 2-3-dihydroxybenzoylserine trimer  (cytosol)
   Genes: LF82_0646

53. Fe-enterobactin reduction (Fe(III)-unloading) (FEENTERR2)
   2 Fe-enterobactin + Reduced FMN -> 2 H+ + 2 Enterochelin + FMN + 2 Fe2+  (cytosol)

54. Fe-enterobactin reduction (Fe(III)-unloading) (FEENTERR3)
   Reduced riboflavin + 2 Fe-enterobactin -> Riboflavin + 2 H+ + 2 Enterochelin + 2 Fe2+  (cytosol)

55. Enterochelin transport (secretion periplasm) (FEENTERtex)
   Enterochelin [periplasm] + H+ [periplasm] -> H+ [cytosol] + Enterochelin [extracellular]
   Genes: LF82_2278

56. Enterobactin Fe(III) binding (spontaneous) (FEENTERexs)
   Fe3+ + Enterochelin -> Fe-enterobactin  (extracellular)
   Genes: none (spontaneous)

57. Ferroxamine transport via ABC system (periplasm) (FEOXAMabcpp)
   ATP [cytosol] + H2O [cytosol] + ferroxamine [periplasm] -> H+ [cytosol] + ferroxamine [cytosol] + ADP [cytosol] + Phosphate [cytosol]
   Genes: LF82_0651 and LF82_0652 and LF82_0653

58. Ferroxamine reductase (FEOXAMR1)
   2 ferroxamine + Flavin adenine dinucleotide reduced -> 2 H+ + Flavin adenine dinucleotide oxidized + 2 Fe2+ + 2 ferroxamine minus Fe(3)  (cytosol)
   Genes: LF82_0655

59. Ferroxamine (minus Fe3) secretion (to periplasm) (FEOXAMUtpp)
   H+ [periplasm] + ferroxamine minus Fe(3) [cytosol] -> H+ [cytosol] + ferroxamine minus Fe(3) [periplasm]

60. Ferroxamine (minus Fe3) secretion (to extracellular) (FEOXAMUtex)
   H+ [periplasm] + ferroxamine minus Fe(3) [periplasm] -> H+ [cytosol] + ferroxamine minus Fe(3) [extracellular]

61. Ferroxamine Fe3-loading reaction (spontaneous) (FEOXAMexs)
   Fe3+ + ferroxamine minus Fe(3) -> ferroxamine  (extracellular)
   Genes: none (spontaneous)

62. Ferroxamine reductase (FEOXAMR2)
   2 ferroxamine + Reduced FMN -> 2 H+ + 2 Fe2+ + FMN + 2 ferroxamine minus Fe(3)  (cytosol)
   Genes: LF82_0655

63. Ferroxamine reductase (FEOXAMR3)
   Reduced riboflavin + 2 ferroxamine -> Riboflavin + 2 H+ + 2 Fe2+ + 2 ferroxamine minus Fe(3)  (cytosol)
   Genes: LF82_0655

64. Hydrogen sulfide oxidation (H2SO)
   Hydrogen sulfide + 2 O2 -> Sulfate + 2 H+  (cytosol)

65. Mercury (Hg+2) ABC transporter (periplasm) (HG2abcpp)
   ATP [cytosol] + H2O [cytosol] + Hg2+ [cytosol] -> Phosphate [cytosol] + H+ [cytosol] + Hg2+ [periplasm] + ADP [cytosol]
   Genes: LF82_3723

66. Mercury (Hg+2) transport out via proton antiport (periplasm) (HG2t3pp)
   H+ [periplasm] + Hg2+ [cytosol] -> H+ [cytosol] + Hg2+ [periplasm]
   Genes: LF82_0657

67. Magnesium (Mg+2) transport in/out via proton antiport (periplasm) (MG2t3_2pp)
   2 H+ [cytosol] + magnesium [periplasm] <-> 2 H+ [periplasm] + magnesium [cytosol]

68. Magnesium (+2) transport in via diffusion (MG2tpp)
   magnesium [periplasm] -> magnesium [cytosol]
   Genes: LF82_0342

69. Magnesium (Mg+2) ABC transporter (ubtake, periplasm) (MG2uabcpp), EC 3.6.3.2
   H2O [cytosol] + ATP [cytosol] + magnesium [periplasm] -> Phosphate [cytosol] + ADP [cytosol] + magnesium [cytosol] + H+ [cytosol]
   Genes: LF82_1343

70. Molybdate transport via ABC system (periplasm) (MOBDabcpp), EC 3.6.3.29
   ATP [cytosol] + Molybdate [periplasm] + H2O [cytosol] -> Phosphate [cytosol] + H+ [cytosol] + ADP [cytosol] + Molybdate [cytosol]
   Genes: (LF82_1372 and LF82_1373 and LF82_1374) or (LF82_0409 and LF82_0425 and LF82_0426 and LF82_2093) or (LF82_0409 and LF82_0421 and LF82_0425 and LF82_0426)

71. Nitrious oxide transport (diffusion) (N2Otpp)
   Nitrous oxide [periplasm] <-> Nitrous oxide [cytosol]
   Genes: none (spontaneous)

72. Sodium proton antiporter (H:NA is 1.5) (periplasm) (NAt3_1p5pp)
   3 H+ [periplasm] + 2 Sodium [cytosol] -> 2 Sodium [periplasm] + 3 H+ [cytosol]
   Genes: LF82_1485

73. Sodium proton antiporter (H:NA is 2) (periplasm) (NAt3_2pp)
   2 H+ [periplasm] + Sodium [cytosol] -> 2 H+ [cytosol] + Sodium [periplasm]
   Genes: LF82_1484

74. Sodium transport out via proton antiport (cytoplasm to periplasm) (NAt3pp)
   H+ [periplasm] + Sodium [cytosol] -> H+ [cytosol] + Sodium [periplasm]
   Genes: LF82_0326 or LF82_0287

75. Ammonia reversible transport (periplasm) (NH4tpp)
   Ammonium [periplasm] <-> Ammonium [cytosol]
   Genes: LF82_0090 (can also be spontaneous)

76. NO transport (diffusion) (NOtpp)
   Nitric oxide [periplasm] <-> Nitric oxide [cytosol]
   Genes: none (spontaneous)

77. O2 transport via diffusion (periplasm) (O2tpp)
   O2 [periplasm] <-> O2 [cytosol]
   Genes: none (spontaneous)

78. Phosphate reversible transport via symport (periplasm) (PIt2rpp)
   H+ [periplasm] + Phosphate [periplasm] <-> Phosphate [cytosol] + H+ [cytosol]
   Genes: LF82_1668 or LF82_1668

79. Phosphate transport via ABC system (uptake, periplasm) (PIuabcpp), EC 3.6.3.27
   ATP [cytosol] + Phosphate [periplasm] + H2O [cytosol] -> 2 Phosphate [cytosol] + H+ [cytosol] + ADP [cytosol]
   Genes: LF82_1759 and LF82_1760 and LF82_1761 and LF82_1762

80. Selenate transport via proton symport (periplasm) (SELtpp)
   2 H+ [periplasm] + Selenate [periplasm] -> 2 H+ [cytosol] + Selenate [cytosol]
   Genes: LF82_0409 and LF82_0421 and LF82_0425 and LF82_0426

81. Selenite transport via proton symport (periplasm) (SLNTtpp)
   H+ [periplasm] + selenite [periplasm] -> selenite [cytosol] + H+ [cytosol]
   Genes: LF82_0409 and LF82_0421 and LF82_0425 and LF82_0426

82. Selenate glutathione reductase (SELGTHR)
   4 Reduced glutathione + selenite + 2 H+ -> 3 H2O + Oxidized glutathione + Selenodiglutathione  (cytosol)

83. Selenate glutathione reductase II (SELGTHR2)
   Nicotinamide adenine dinucleotide phosphate - reduced + H+ + Selenodiglutathione -> Glutathiolselenolate + Reduced glutathione + Nicotinamide adenine dinucleotide phosphate  (cytosol)

84. Selenate glutathione reductase III (SELGTHR3)
   Nicotinamide adenine dinucleotide phosphate - reduced + Glutathiolselenolate -> Reduced glutathione + Selenide + Nicotinamide adenine dinucleotide phosphate  (cytosol)

85. Arsenate reductase (ASR), EC 1.20.4.1
   arsenate + 2 Reduced glutathione -> arsenite + Oxidized glutathione + H2O  (cytosol)
   Genes: LF82_0152 and LF82_0927

86. SO2 transport via diffusion (periplasm) (SO2tpp)
   sulfur dioxide [periplasm] <-> sulfur dioxide [cytosol]
   Genes: none (spontaneous)

87. Sulfate transport in via proton symport (periplasm to cytoplasm) (SO4t2pp)
   H+ [periplasm] + Sulfate [periplasm] -> H+ [cytosol] + Sulfate [cytosol]
   Genes: LF82_2744

88. Sulfate transport via ABC system (periplasm) (SULabcpp), EC 3.6.3.25
   ATP [cytosol] + Sulfate [periplasm] + H2O [cytosol] -> Phosphate [cytosol] + H+ [cytosol] + Sulfate [cytosol] + ADP [cytosol]
   Genes: (LF82_0409 and LF82_0421 and LF82_0425 and LF82_0426) or (LF82_1372 and LF82_1373 and LF82_1374) or (LF82_0409 and LF82_0425 and LF82_0426 and LF82_2093)

89. Thiosulfate transport via ABC system (periplasm) (TSULabcpp), EC 3.6.3.25
   Thiosulfate [periplasm] + ATP [cytosol] + H2O [cytosol] -> Phosphate [cytosol] + H+ [cytosol] + ADP [cytosol] + Thiosulfate [cytosol]
   Genes: (LF82_0409 and LF82_0421 and LF82_0425 and LF82_0426) or (LF82_0409 and LF82_0425 and LF82_0426 and LF82_2093)

90. Tungstate transport via ABC system (periplasm) (TUNGSabcpp), EC 3.6.3.55
   ATP [cytosol] + H2O [cytosol] + tungstate [periplasm] -> Phosphate [cytosol] + H+ [cytosol] + ADP [cytosol] + tungstate [cytosol]
   Genes: LF82_1372 and LF82_1373 and LF82_1374

91. ENTERtex
   H+ [periplasm] + Enterochelin [periplasm] -> H+ [cytosol] + Enterochelin [extracellular]
   Genes: LF82_2278

92. Salmochelin S4 Fe III binding spontaneous (SALCHS4FEexs)
   Fe3+ + Salmochelin-S4 -> Salmochelin-S4-Fe-III  (extracellular)
   Genes: none (spontaneous)

93. Salmochelin S4 Fe III transport via ABC system periplasm (SALCHS4FEabcpp)
   Salmochelin-S4-Fe-III [periplasm] + ATP [cytosol] + H2O [cytosol] -> Phosphate [cytosol] + Salmochelin-S4-Fe-III [cytosol] + ADP [cytosol] + H+ [cytosol]
   Genes: LF82_0641 and LF82_0642 and LF82_0643 and LF82_0645

94. Salmochelin s2 Fe III sequestration (SALCHS2FEexs)
   Salmochelin-S2 + Fe3+ -> Salmochelin-S2-Fe-III  (extracellular)
   Genes: none (spontaneous)

95. Salmochelin s2 Fe III transport via ABC system periplasm (SALCHS2FEabcpp)
   Salmochelin-S2-Fe-III [periplasm] + ATP [cytosol] + H2O [cytosol] -> Phosphate [cytosol] + Salmochelin-S2-Fe-III [cytosol] + H+ [cytosol] + ADP [cytosol]
   Genes: LF82_0641 and LF82_0642 and LF82_0643 and LF82_0645

96. Cadmium (Cd+2) ABC transporter (periplasm) (CD2abcpp), EC 3.6.3.3, 3.6.3.46
   ATP [cytosol] + Cadmium [cytosol] + H2O [cytosol] -> Phosphate [cytosol] + H+ [cytosol] + ADP [cytosol] + Cadmium [periplasm]
   Genes: LF82_3723

97. Cadmium (+2) transport in via permease (no H+) (CD2tpp)
   Cadmium [periplasm] -> Cadmium [cytosol]
   Genes: LF82_3731

98. Cadmium (Cd+2) transport out via proton antiport (periplasm) (CD2t3pp)
   H+ [periplasm] + Cadmium [cytosol] -> H+ [cytosol] + Cadmium [periplasm]
   Genes: LF82_0657 or LF82_3722

99. Cobalt (Co+2) ABC transporter (periplasm) (COBALT2abcpp)
   ATP [cytosol] + Co2+ [cytosol] + H2O [cytosol] -> Phosphate [cytosol] + ADP [cytosol] + Co2+ [periplasm] + H+ [cytosol]
   Genes: LF82_3723

100. Cobalt transport in via permease (no H+) (COBALT2tpp)
   Co2+ [periplasm] -> Co2+ [cytosol]
   Genes: LF82_3731 or LF82_0342

101. Cobalt (Co+2) transport out via proton antiport (periplasm) (COBALT2t3pp)
   Co2+ [cytosol] + H+ [periplasm] -> H+ [cytosol] + Co2+ [periplasm]
   Genes: LF82_3722 or LF82_0657

102. Potassium ABC transporter (periplasm) (Kabcpp), EC 3.6.3.10, 3.6.3.12
   H2O [cytosol] + ATP [cytosol] + potassium [periplasm] -> Phosphate [cytosol] + potassium [cytosol] + ADP [cytosol] + H+ [cytosol]
   Genes: LF82_1145 and LF82_1146 and LF82_1147

103. Potassium transport out via proton antiport (periplasm) (Kt3pp)
   H+ [periplasm] + potassium [cytosol] -> potassium [periplasm] + H+ [cytosol]
   Genes: LF82_0287 or LF82_0326 or LF82_1157 or LF82_1158

104. Potassium transport in via proton symport (periplasm) (Kt2pp)
   H+ [periplasm] + potassium [periplasm] -> H+ [cytosol] + potassium [cytosol]
   Genes: (LF82_2086 and LF82_2302 and LF82_2303) or LF82_1141 or LF82_1164

105. Manganese (Mn+2) transport out via proton antiport (periplasm) (MN2t3pp)
   H+ [periplasm] + Mn2+ [cytosol] -> H+ [cytosol] + Mn2+ [periplasm]
   Genes: LF82_0657 or LF82_3722

106. Manganese transport in via permease (no H+) (MN2tpp)
   Mn2+ [periplasm] -> Mn2+ [cytosol]
   Genes: LF82_3731

107. Nickle (Ni+2) ABC transporter (periplasm) (NI2abcpp), EC 3.6.3.24
   H2O [cytosol] + nickel [cytosol] + ATP [cytosol] -> Phosphate [cytosol] + nickel [periplasm] + H+ [cytosol] + ADP [cytosol]
   Genes: LF82_3723

108. Nickel (+2) transport in via permease (no H+) (NI2tpp)
   nickel [periplasm] -> nickel [cytosol]
   Genes: LF82_0342

109. Nickle (Ni+2) transport out via proton antiport (periplasm) (NI2t3pp)
   H+ [periplasm] + nickel [cytosol] -> H+ [cytosol] + nickel [periplasm]
   Genes: LF82_0657 or LF82_3722

110. Nickel transport via ABC system (uptake, periplasm) (NI2uabcpp), EC 3.6.3.24
   nickel [periplasm] + ATP [cytosol] + H2O [cytosol] -> Phosphate [cytosol] + H+ [cytosol] + nickel [cytosol] + ADP [cytosol]
   Genes: (LF82_1488 and LF82_1489 and LF82_1490 and LF82_1491 and LF82_1492) or LF82_1343

111. Nitrite transport in via proton symport, reversible (periplasm) (NO2t2rpp)
   H+ [periplasm] + Nitrite [periplasm] <-> H+ [cytosol] + Nitrite [cytosol]
   Genes: LF82_1496 or LF82_1463

112. Nitrate transport in via nitrite antiport (periplasm) (NO3t7pp)
   Nitrate [periplasm] + Nitrite [cytosol] -> Nitrite [periplasm] + Nitrate [cytosol]
   Genes: LF82_1463 or LF82_1463

113. Zinc (Zn+2) ABC transporter, efflux (periplasm) (ZN2abcpp), EC 3.6.3.5
   H2O [cytosol] + ATP [cytosol] + Zinc [cytosol] -> Phosphate [cytosol] + ADP [cytosol] + H+ [cytosol] + Zinc [periplasm]
   Genes: LF82_3723

114. Zinc transport in via permease (no H+) (ZN2tpp)
   Zinc [periplasm] -> Zinc [cytosol]
   Genes: LF82_3731

115. Zinc (Zn+2) transport out via proton antiport (periplasm) (ZN2t3pp)
   H+ [periplasm] + Zinc [cytosol] -> H+ [cytosol] + Zinc [periplasm]
   Genes: LF82_0657 or LF82_3722

116. Zinc (Zn+2) transport via ABC system (periplasm) (ZNabcpp), EC 3.6.3.5
   H2O [cytosol] + ATP [cytosol] + Zinc [periplasm] -> Phosphate [cytosol] + ADP [cytosol] + Zinc [cytosol] + H+ [cytosol]
   Genes: LF82_3725 and LF82_3726 and LF82_3727

Genes: LF82_0387, LF82_0388, LF82_0386, LF82_0385, LF82_0152, LF82_0927, LF82_0287, LF82_3690, LF82_3723, LF82_0657, LF82_3722, LF82_3731, LF82_0314, LF82_0315, LF82_0342, LF82_0383, LF82_0341, LF82_1752, LF82_0646, LF82_2191, LF82_0638, LF82_1363, LF82_0641, LF82_0642, LF82_0643, LF82_0645, LF82_0651, LF82_0652, LF82_0653, LF82_2278, LF82_0655, LF82_1145, LF82_1146, LF82_1147, LF82_2086, LF82_2302, LF82_2303, LF82_1141, LF82_1164, LF82_0326, LF82_1157, LF82_1158, LF82_1343, LF82_1372, LF82_1373, LF82_1374, LF82_0409, LF82_0425, LF82_0426, LF82_2093, LF82_0421, LF82_1485, LF82_1484, LF82_0090, LF82_1488, LF82_1489, LF82_1490, LF82_1491, LF82_1492, LF82_1496, LF82_1463, LF82_1668, LF82_1759, LF82_1760, LF82_1761, LF82_1762, LF82_2744, LF82_3725, LF82_3726, LF82_3727